One subsystem of KBase model GCF_000023785.1, a genome-scale metabolic model of Hirschia baltica ATCC 49814: 25 reactions and 24 genes.
The model file names no subsystems; reactions are grouped by the subsystem or pathway that their identifiers have in BiGG, VMH, KEGG or MetaCyc, so a group may be only a fragment of its pathway.

- H+ [extracellular space] + Fumarate [extracellular space] <-> H+ [cytosol] + Fumarate [cytosol]. Transport of dicarboxylates, extracellular (EC 2.A.56.-.-), encoded by (HBAL_RS14150 and HBAL_RS14040) or HBAL_RS00580.
- Succinate [extracellular space] + H+ [extracellular space] <-> Succinate [cytosol] + H+ [cytosol]. Transport of succinate, extracellular (EC 2.A.56.-.-), encoded by (HBAL_RS14150 and HBAL_RS14040) or HBAL_RS00580.
- H2O [cytosol] + ATP [cytosol] + Pb [cytosol] -> ADP [cytosol] + Phosphate [cytosol] + H+ [cytosol] + Pb [extracellular space]. Lead (Pb+2) ABC transporter, encoded by HBAL_RS03500 and HBAL_RS12110 and HBAL_RS03625 and HBAL_RS03585.
- Phosphoenolpyruvate [cytosol] + Salicin [extracellular space] <-> Pyruvate [cytosol] + Salicin-6P [cytosol]. salicin transport via PEP:Pyr PTS, encoded by HBAL_RS04060.
- NH3 [extracellular space] <-> NH3 [cytosol]. Ammonia transport via diffusion, encoded by HBAL_RS00090.
- 0.5 O2 [cytosol] + 2.5 H+ [cytosol] + Ubiquinol-8 [cytosol] -> H2O [cytosol] + 2.5 H+ [extracellular space] + Ubiquinone-8 [cytosol]. cytochrome oxidase bo3 (ubiquinol-8: 2.5 protons), encoded by HBAL_RS01505 or (HBAL_RS03750 and HBAL_RS03755).
- H2O [cytosol] + ATP [cytosol] + Vitamin B12r [extracellular space] -> ADP [cytosol] + Phosphate [cytosol] + H+ [cytosol] + Vitamin B12r [cytosol]. ATP phosphohydrolase (vitamin B12-importing) (EC 3.6.3.33), encoded by HBAL_RS10835 and HBAL_RS10840.
- Zn2+ [cytosol] + H+ [extracellular space] + K+ [extracellular space] <-> Zn2+ [extracellular space] + H+ [cytosol] + K+ [cytosol]. ZN2t4, encoded by HBAL_RS05530 and HBAL_RS03630.
- H+ [extracellular space] + D-Glucarate [extracellular space] <-> H+ [cytosol] + D-Glucarate [cytosol]. D-glucarate transport via proton symport, reversible (EC 2.A.3.1.-), encoded by HBAL_RS12625.
- Co2+ [cytosol] <-> Co2+ [extracellular space]. cobalt transport in/out via permease (no H+), encoded by HBAL_RS10155.
- H+ [extracellular space] + K+ [extracellular space] + Cd2+ [cytosol] <-> H+ [cytosol] + K+ [cytosol] + Cd2+ [extracellular space]. cadminum transport out via antiport, encoded by HBAL_RS05530 and HBAL_RS03630.
- Sulfate [extracellular space] + H+ [extracellular space] <-> Sulfate [cytosol] + H+ [cytosol]. sulfate transport in via proton symport (EC 2.A.53.-.-), encoded by HBAL_RS08810.
- 0.5 O2 [cytosol] + 6 H+ [cytosol] + 2 Cytochrome c2+ [cytosol] <-> H2O [cytosol] + 4 H+ [extracellular space] + 2 Cytochrome c3+ [cytosol]. cytochrome-c oxidase (H+/e- = 2) (EC 1.9.3.1), encoded by HBAL_RS05125 and HBAL_RS05130 and HBAL_RS05150.
- O2 [extracellular space] <-> O2 [cytosol]. O2 transport via diffusion, no gene assigned.
- H2O [cytosol] + ATP [cytosol] + Vitamin B12 [extracellular space] -> ADP [cytosol] + Phosphate [cytosol] + H+ [cytosol] + Vitamin B12 [cytosol]. Vitamin ABC transport, encoded by HBAL_RS10835 and HBAL_RS10840.
- H+ [extracellular space] + Choline [extracellular space] <-> H+ [cytosol] + Choline [cytosol]. choline transport via proton symport, encoded by HBAL_RS03650.
- H+ [extracellular space] + L-Malate [extracellular space] <-> H+ [cytosol] + L-Malate [cytosol]. Maltose permease MAL31 (EC 2.A.56.-.-), encoded by HBAL_RS00580.
- CO2 [extracellular space] <-> CO2 [cytosol]. CO2 transporter via diffusion, no gene assigned.
- Cl- [extracellular space] -> Cl- [cytosol]. chlorideion transport out via diffusion, no gene assigned.
- 4-Hydroxy-benzylalcohol [cytosol] -> 4-Hydroxy-benzylalcohol [extracellular space]. transport of 4-hydroxybenzyl alcohol [extraorganism-cytosol](passive), no gene assigned.
- 2 Phosphate [extracellular space] + D-glucose-6-phosphate [cytosol] -> 2 Phosphate [cytosol] + D-glucose-6-phosphate [extracellular space]. Glucose-6-phosphate transport via phosphate antiport, no gene assigned.
- H2O [cytosol] + ATP [cytosol] + Cu2+ [extracellular space] -> ADP [cytosol] + Phosphate [cytosol] + Cu2+ [cytosol] + H+ [cytosol]. Copper transport via ABC system, encoded by HBAL_RS12110 and HBAL_RS03625 and HBAL_RS08405 and HBAL_RS03500 and HBAL_RS03585.
- H2O [cytosol] + ATP [cytosol] + Cu2+ [cytosol] -> ADP [cytosol] + Phosphate [cytosol] + Cu2+ [extracellular space] + H+ [cytosol]. Copper-transporting ATPase (EC 3.6.3.-, 3.6.3.4, 3.A.3.-.-), encoded by HBAL_RS12110 and HBAL_RS03625 and HBAL_RS08405 and HBAL_RS03500 and HBAL_RS03585.
- H2O [cytosol] + ATP [cytosol] + Mg [extracellular space] -> ADP [cytosol] + Phosphate [cytosol] + H+ [cytosol] + Mg [cytosol]. Mg2+-importing ATPase (EC 3.6.3.2, 7.2.2.m), no gene assigned.
- Mg [cytosol] <-> Mg [extracellular space]. magnesium transport in/out via permease (no H+) (EC 1.A.35.-.-), encoded by HBAL_RS10155.

Genes: HBAL_RS14150, HBAL_RS14040, HBAL_RS00580, HBAL_RS03500, HBAL_RS12110, HBAL_RS03625, HBAL_RS03585, HBAL_RS04060, HBAL_RS08405, HBAL_RS00090, HBAL_RS01505, HBAL_RS03750, HBAL_RS03755, HBAL_RS10835, HBAL_RS10840, HBAL_RS05530, HBAL_RS03630, HBAL_RS12625, HBAL_RS10155, HBAL_RS08810, HBAL_RS05125, HBAL_RS05130, HBAL_RS05150, HBAL_RS03650

Subsystem: Transport